# Carbon metabolism - Methanosarcina barkeri 3
KEGG pathway mbak01200
Organism: Methanosarcina barkeri 3 (Prokaryotes > Archaea > Methanobacteriota > Methanosarcina)
Projected from a reference pathway through KEGG orthologs, so not all of it need apply to this organism.
Class: Pathway map

[Methanogenesis, CO2 => methane (module M00567, complete in this genome)]
1) CO2 <=> Formylmethanofuran. Formylmethanofuran + 2 Oxidized ferredoxin + H2O <=> Methanofuran + 2 Reduced ferredoxin + CO2 + 2 H+ (R03015, EC 1.2.7.12). Catalysed by formylmethanofuran dehydrogenase subunit A: MSBR3_0156, MSBR3_2178; formylmethanofuran dehydrogenase subunit B: MSBR3_0153, MSBR3_0801, MSBR3_1837, MSBR3_2181; formylmethanofuran dehydrogenase subunit C: MSBR3_0155, MSBR3_2179; formylmethanofuran dehydrogenase subunit D: MSBR3_0154, MSBR3_0802, MSBR3_2180; 4Fe-4S ferredoxin: MSBR3_0157, MSBR3_0797, MSBR3_2177; 4Fe-4S ferredoxin: MSBR3_0800; formylmethanofuran dehydrogenase subunit E: MSBR3_0158, MSBR3_2067, MSBR3_2176.
2) Formylmethanofuran => 5-Formyl-5,6,7,8-tetrahydromethanopterin. Formylmethanofuran + 5,6,7,8-Tetrahydromethanopterin <=> Methanofuran + 5-Formyl-5,6,7,8-tetrahydromethanopterin (R03390, EC 2.3.1.101). Catalysed by formylmethanofuran--tetrahydromethanopterin N-formyltransferase: MSBR3_3472.
3) 5-Formyl-5,6,7,8-tetrahydromethanopterin <=> 5,10-Methenyltetrahydromethanopterin. 5,10-Methenyltetrahydromethanopterin + H2O <=> 5-Formyl-5,6,7,8-tetrahydromethanopterin + H+ (R03464, EC 3.5.4.27). Catalysed by methenyltetrahydromethanopterin cyclohydrolase: MSBR3_0457.
4) 5,10-Methenyltetrahydromethanopterin => 5,10-Methylenetetrahydromethanopterin. 5,10-Methylenetetrahydromethanopterin + Coenzyme F420 + H+ <=> 5,10-Methenyltetrahydromethanopterin + Reduced coenzyme F420 (R04456, EC 1.5.98.1). Catalysed by methylenetetrahydromethanopterin dehydrogenase: MSBR3_3304.
5) 5,10-Methylenetetrahydromethanopterin => 5-Methyl-5,6,7,8-tetrahydromethanopterin. 5,10-Methylenetetrahydromethanopterin + Reduced coenzyme F420 <=> 5-Methyl-5,6,7,8-tetrahydromethanopterin + Coenzyme F420 (R04464, EC 1.5.98.2). Catalysed by 5,10-methylenetetrahydromethanopterin reductase: MSBR3_0245, MSBR3_2771.
6) 5-Methyl-5,6,7,8-tetrahydromethanopterin + Coenzyme M => 2-(Methylthio)ethanesulfonate. 5-Methyl-5,6,7,8-tetrahydromethanopterin + Coenzyme M + 2 Sodium cation(side 1) <=> 5,6,7,8-Tetrahydromethanopterin + 2-(Methylthio)ethanesulfonate + 2 Sodium cation(side 2) (R04347, EC 7.2.1.4). Catalysed by tetrahydromethanopterin S-methyltransferase subunit A: MSBR3_0127, MSBR3_2146, MSBR3_2456; tetrahydromethanopterin S-methyltransferase subunit B: MSBR3_2147; tetrahydromethanopterin S-methyltransferase subunit C: MSBR3_2148; tetrahydromethanopterin S-methyltransferase subunit D: MSBR3_2149; tetrahydromethanopterin S-methyltransferase subunit E: MSBR3_2150; tetrahydromethanopterin S-methyltransferase subunit F: MSBR3_2145; tetrahydromethanopterin S-methyltransferase subunit G: MSBR3_2144; tetrahydromethanopterin S-methyltransferase subunit H: MSBR3_2143, MSBR3_2457.
7) 2-(Methylthio)ethanesulfonate + Coenzyme B => Methane + Coenzyme M 7-mercaptoheptanoylthreonine-phosphate heterodisulfide. Coenzyme B + 2-(Methylthio)ethanesulfonate <=> Coenzyme M 7-mercaptoheptanoylthreonine-phosphate heterodisulfide + Methane (R04541, EC 2.8.4.1). Catalysed by methyl-coenzyme M reductase alpha subunit: MSBR3_2340; methyl-coenzyme M reductase beta subunit: MSBR3_2344; methyl-coenzyme M reductase gamma subunit: MSBR3_2341.
8) Coenzyme M 7-mercaptoheptanoylthreonine-phosphate heterodisulfide => Coenzyme B + Coenzyme M. Coenzyme B + Coenzyme M + 2 Oxidized ferredoxin <=> Coenzyme M 7-mercaptoheptanoylthreonine-phosphate heterodisulfide + 2 Reduced ferredoxin + 2 H+ (R11931, EC 1.8.7.3). Catalysed by heterodisulfide reductase subunit A2: MSBR3_0798; heterodisulfide reductase subunit B2: MSBR3_3156; heterodisulfide reductase subunit C2: MSBR3_3157; heterodisulfide reductase subunit A1: MSBR3_1666; heterodisulfide reductase subunit B1: MSBR3_1668; heterodisulfide reductase subunit C1: MSBR3_1667. Alternatively: Coenzyme M 7-mercaptoheptanoylthreonine-phosphate heterodisulfide + Dihydromethanophenazine <=> Coenzyme B + Coenzyme M + Methanophenazine (R04540, EC 1.8.98.1). Catalysed by heterodisulfide reductase subunit D: MSBR3_1888; heterodisulfide reductase subunit E: MSBR3_1887. Alternatively: Coenzyme B + Coenzyme M + 2 Coenzyme F420 + 2 Reduced ferredoxin + 2 H+ <=> Coenzyme M 7-mercaptoheptanoylthreonine-phosphate heterodisulfide + 2 Reduced coenzyme F420 + 2 Oxidized ferredoxin (R11928, EC 1.8.98.4). Catalysed by heterodisulfide reductase subunit A2: MSBR3_0798; heterodisulfide reductase subunit B2: MSBR3_3156; heterodisulfide reductase subunit C2: MSBR3_3157. Alternatively: Coenzyme B + Coenzyme M + 2 Reduced ferredoxin + 2 H+ <=> Coenzyme M 7-mercaptoheptanoylthreonine-phosphate heterodisulfide + 2 Oxidized ferredoxin + 2 Hydrogen (R11943, EC 1.8.98.5). Catalysed by heterodisulfide reductase subunit A2: MSBR3_0798; heterodisulfide reductase subunit B2: MSBR3_3156; heterodisulfide reductase subunit C2: MSBR3_3157. Alternatively: Coenzyme B + Coenzyme M + 2 Reduced ferredoxin + 2 CO2 + 2 H+ <=> Coenzyme M 7-mercaptoheptanoylthreonine-phosphate heterodisulfide + 2 Oxidized ferredoxin + 2 Formate (R11944, EC 1.8.98.6). Catalysed by heterodisulfide reductase subunit A2: MSBR3_0798; heterodisulfide reductase subunit B2: MSBR3_3156; heterodisulfide reductase subunit C2: MSBR3_3157.

[Methanogenesis, acetate => methane (module M00357, complete in this genome)]
1) Acetate <=> Acetyl phosphate. ATP + Acetate <=> ADP + Acetyl phosphate (R00315, EC 2.7.2.1). Catalysed by acetate kinase: MSBR3_2535.
2) Acetyl phosphate <=> Acetyl-CoA. Acetyl-CoA + Orthophosphate <=> CoA + Acetyl phosphate (R00230, EC 2.3.1.8). Catalysed by phosphate acetyltransferase: MSBR3_2536.
  Alternative to steps 1-2: Acetate => Acetyl-CoA. ATP + Acetate + CoA <=> AMP + Diphosphate + Acetyl-CoA (R00235, EC 6.2.1.1). Catalysed by acetyl-CoA synthetase: MSBR3_1067.
3) Acetyl-CoA => 5-Methyl-5,6,7,8-tetrahydromethanopterin. Acetyl-CoA + 5,6,7,8-Tetrahydromethanopterin <=> CoA + 5-Methyl-5,6,7,8-tetrahydromethanopterin + CO (R09096). Catalysed by acetyl-CoA decarbonylase/synthase, CODH/ACS complex subunit beta: MSBR3_2713, MSBR3_2953; acetyl-CoA decarbonylase/synthase, CODH/ACS complex subunit delta: MSBR3_2711, MSBR3_2951; acetyl-CoA decarbonylase/synthase, CODH/ACS complex subunit gamma: MSBR3_2710, MSBR3_2950.
4) 5-Methyl-5,6,7,8-tetrahydromethanopterin + Coenzyme M => 2-(Methylthio)ethanesulfonate. Reaction R04347 (MSBR3_0127, MSBR3_2146, MSBR3_2456, MSBR3_2147, MSBR3_2148, MSBR3_2149, MSBR3_2150, MSBR3_2145, MSBR3_2144, MSBR3_2143, MSBR3_2457), as in step 6 of module M00567.
5) 2-(Methylthio)ethanesulfonate + Coenzyme B => Methane + Coenzyme M 7-mercaptoheptanoylthreonine-phosphate heterodisulfide. Reaction R04541 (MSBR3_2340, MSBR3_2344, MSBR3_2341), as in step 7 of module M00567.
6) Coenzyme M 7-mercaptoheptanoylthreonine-phosphate heterodisulfide => Coenzyme B + Coenzyme M. Reaction R11931 (MSBR3_0798, MSBR3_3156, MSBR3_3157, MSBR3_1666, MSBR3_1668, MSBR3_1667), as in step 8 of module M00567. Alternatively: Reaction R04540 (MSBR3_1888, MSBR3_1887), as in step 8 of module M00567. Alternatively: Reaction R11928 (MSBR3_0798, MSBR3_3156, MSBR3_3157), as in step 8 of module M00567. Alternatively: Reaction R11943 (MSBR3_0798, MSBR3_3156, MSBR3_3157), as in step 8 of module M00567. Alternatively: Reaction R11944 (MSBR3_0798, MSBR3_3156, MSBR3_3157), as in step 8 of module M00567.

[Glycolysis (Embden-Meyerhof pathway), glucose => pyruvate (module M00001, complete in this genome)]
1) alpha-D-Glucose => alpha-D-Glucose 6-phosphate. alpha-D-Glucose + ADP <=> alpha-D-Glucose 6-phosphate + AMP (R09085, EC 2.7.1.147). Catalysed by ADP-dependent phosphofructokinase/glucokinase: MSBR3_2515, MSBR3_2516.
2) alpha-D-Glucose 6-phosphate <=> D-Fructose 6-phosphate (R13199, EC 5.3.1.9). Catalysed by glucose-6-phosphate isomerase, archaeal: MSBR3_1758.
3) D-Fructose 6-phosphate => D-Fructose 1,6-bisphosphate. ADP + D-Fructose 6-phosphate <=> AMP + D-Fructose 1,6-bisphosphate (R05805, EC 2.7.1.146). Catalysed by ADP-dependent phosphofructokinase/glucokinase: MSBR3_2515, MSBR3_2516.
4) D-Fructose 1,6-bisphosphate <=> Glycerone phosphate + D-Glyceraldehyde 3-phosphate (R01068, EC 4.1.2.13). Catalysed by fructose-bisphosphate aldolase / 6-deoxy-5-ketofructose 1-phosphate synthase: MSBR3_2683; fructose-bisphosphate aldolase / 2-amino-3,7-dideoxy-D-threo-hept-6-ulosonate synthase: MSBR3_2087, MSBR3_2364.
5) Glycerone phosphate <=> D-Glyceraldehyde 3-phosphate. D-Glyceraldehyde 3-phosphate <=> Glycerone phosphate (R01015, EC 5.3.1.1). Catalysed by triosephosphate isomerase (TIM): MSBR3_2374.
6) D-Glyceraldehyde 3-phosphate <=> 3-Phospho-D-glyceroyl phosphate. D-Glyceraldehyde 3-phosphate + Orthophosphate + NAD+ <=> 3-Phospho-D-glyceroyl phosphate + NADH + H+ (R01061, EC 1.2.1.59). Catalysed by glyceraldehyde-3-phosphate dehydrogenase (NAD(P)+) (phosphorylating): MSBR3_1050, MSBR3_1146. Alternatively: D-Glyceraldehyde 3-phosphate + Orthophosphate + NADP+ <=> 3-Phospho-D-glyceroyl phosphate + NADPH + H+ (R01063, EC 1.2.1.59). Catalysed by glyceraldehyde-3-phosphate dehydrogenase (NAD(P)+) (phosphorylating): MSBR3_1050, MSBR3_1146.
7) 3-Phospho-D-glyceroyl phosphate <=> 3-Phospho-D-glycerate. ATP + 3-Phospho-D-glycerate <=> ADP + 3-Phospho-D-glyceroyl phosphate (R01512, EC 2.7.2.3). Catalysed by phosphoglycerate kinase: MSBR3_1149, MSBR3_2525.
8) 3-Phospho-D-glycerate <=> 2-Phospho-D-glycerate. 2-Phospho-D-glycerate <=> 3-Phospho-D-glycerate (R01518, EC 5.4.2.11, 5.4.2.12). Catalysed by 2,3-bisphosphoglycerate-dependent phosphoglycerate mutase: MSBR3_0788; 2,3-bisphosphoglycerate-independent phosphoglycerate mutase: MSBR3_1127, MSBR3_3249; 2,3-bisphosphoglycerate-independent phosphoglycerate mutase: MSBR3_2297.
9) 2-Phospho-D-glycerate <=> Phosphoenolpyruvate. 2-Phospho-D-glycerate <=> Phosphoenolpyruvate + H2O (R00658, EC 4.2.1.11). Catalysed by enolase 1/2/3: MSBR3_0567.
10) Phosphoenolpyruvate => Pyruvate. ATP + Pyruvate <=> ADP + Phosphoenolpyruvate (R00200, EC 2.7.1.40). Catalysed by pyruvate kinase: MSBR3_2682.

[Methanogenesis, methylamine/dimethylamine/trimethylamine => methane (module M00563, complete in this genome)]
1) Methylamine => 2-(Methylthio)ethanesulfonate. Methylamine + Coenzyme M <=> Ammonia + 2-(Methylthio)ethanesulfonate (R09998, EC 2.1.1.247, 2.1.1.248). Catalysed by [methyl-Co(III) methylamine-specific corrinoid protein]:coenzyme M methyltransferase: MSBR3_2280; methylamine---corrinoid protein Co-methyltransferase: MSBR3_0508, MSBR3_2282, MSBR3_2284; monomethylamine corrinoid protein: MSBR3_0509, MSBR3_2281, MSBR3_2283.
2) New starting compound: Dimethylamine => 2-(Methylthio)ethanesulfonate. Dimethylamine + Coenzyme M <=> 2-(Methylthio)ethanesulfonate + Methylamine (R09999, EC 2.1.1.247, 2.1.1.249). Catalysed by [methyl-Co(III) methylamine-specific corrinoid protein]:coenzyme M methyltransferase: MSBR3_2280; dimethylamine---corrinoid protein Co-methyltransferase: MSBR3_0479, MSBR3_0618, MSBR3_1955; dimethylamine corrinoid protein: MSBR3_0478, MSBR3_0619, MSBR3_1950.
3) New starting compound: Trimethylamine => 2-(Methylthio)ethanesulfonate. Trimethylamine + Coenzyme M <=> 2-(Methylthio)ethanesulfonate + Dimethylamine (R09124, EC 2.1.1.247, 2.1.1.250). Catalysed by [methyl-Co(III) methylamine-specific corrinoid protein]:coenzyme M methyltransferase: MSBR3_2280; trimethylamine---corrinoid protein Co-methyltransferase: MSBR3_1951; trimethylamine corrinoid protein: MSBR3_1501, MSBR3_1952.
4) 2-(Methylthio)ethanesulfonate + Coenzyme B => Methane + Coenzyme M 7-mercaptoheptanoylthreonine-phosphate heterodisulfide. Reaction R04541 (MSBR3_2340, MSBR3_2344, MSBR3_2341), as in step 7 of module M00567.
5) Coenzyme M 7-mercaptoheptanoylthreonine-phosphate heterodisulfide => Coenzyme B. Reaction R11931 (MSBR3_0798, MSBR3_3156, MSBR3_3157, MSBR3_1666, MSBR3_1668, MSBR3_1667), as in step 8 of module M00567. Alternatively: Reaction R04540 (MSBR3_1888, MSBR3_1887), as in step 8 of module M00567. Alternatively: Reaction R11928 (MSBR3_0798, MSBR3_3156, MSBR3_3157), as in step 8 of module M00567. Alternatively: Reaction R11943 (MSBR3_0798, MSBR3_3156, MSBR3_3157), as in step 8 of module M00567. Alternatively: Reaction R11944 (MSBR3_0798, MSBR3_3156, MSBR3_3157), as in step 8 of module M00567.

[Serine biosynthesis, glycerate-3P => serine (module M00020, complete in this genome)]
1) 3-Phospho-D-glycerate => 3-Phosphonooxypyruvate. 3-Phospho-D-glycerate + NAD+ <=> 3-Phosphonooxypyruvate + NADH + H+ (R01513, EC 1.1.1.95). Catalysed by D-3-phosphoglycerate dehydrogenase / 2-oxoglutarate reductase: MSBR3_2048.
2) 3-Phosphonooxypyruvate => O-Phospho-L-serine. O-Phospho-L-serine + 2-Oxoglutarate <=> 3-Phosphonooxypyruvate + L-Glutamate (R04173, EC 2.6.1.52). Catalysed by phosphoserine aminotransferase: MSBR3_2962.
3) O-Phospho-L-serine => L-Serine. O-Phospho-L-serine + H2O <=> L-Serine + Orthophosphate (R00582, EC 3.1.3.3). Catalysed by phosphoserine phosphatase: MSBR3_3303.

[Citrate cycle, first carbon oxidation, oxaloacetate => 2-oxoglutarate (module M00010, complete in this genome)]
1) Oxaloacetate + Acetyl-CoA <=> Citrate. Citrate + CoA <=> Acetyl-CoA + H2O + Oxaloacetate (R00351, EC 2.3.3.1, 2.3.3.3). Catalysed by citrate synthase: MSBR3_2126; citrate (Re)-synthase: MSBR3_3141.
2) Citrate => Isocitrate. Citrate <=> cis-Aconitate + H2O (R01325, EC 4.2.1.3). Catalysed by aconitate hydratase: MSBR3_2127. Then: Isocitrate <=> cis-Aconitate + H2O (R01900, EC 4.2.1.3). Catalysed by aconitate hydratase: MSBR3_2127. Alternatively: Citrate <=> Isocitrate (R01324, EC 4.2.1.3). Catalysed by aconitate hydratase: MSBR3_2127.
3) Isocitrate <=> 2-Oxoglutarate. Isocitrate + NAD+ <=> 2-Oxoglutarate + CO2 + NADH + H+ (R00709, EC 1.1.1.41). Catalysed by isocitrate dehydrogenase (NAD+): MSBR3_3140.

[Acetyl-CoA pathway, CO2 => acetyl-CoA (module M00422, complete in this genome)]
1) CO2 <=> CO. CO + H2O + 2 Oxidized ferredoxin <=> CO2 + 2 Reduced ferredoxin + 2 H+ (R07157, EC 1.2.7.4). Catalysed by anaerobic carbon-monoxide dehydrogenase, CODH/ACS complex subunit alpha: MSBR3_2715, MSBR3_2955; anaerobic carbon-monoxide dehydrogenase, CODH/ACS complex subunit epsilon: MSBR3_2714, MSBR3_2954; anaerobic carbon-monoxide dehydrogenase iron sulfur subunit: MSBR3_0094; anaerobic carbon-monoxide dehydrogenase catalytic subunit: MSBR3_0095.
2) CO => Acetyl-CoA. Reaction R09096 (MSBR3_2713, MSBR3_2953, MSBR3_2711, MSBR3_2951, MSBR3_2710, MSBR3_2950), as in step 3 of module M00357. Alternatively: Acetyl-CoA + Tetrahydrosarcinapterin <=> CoA + 5-Methyl-H4SPT + CO (R10219). Catalysed by acetyl-CoA decarbonylase/synthase, CODH/ACS complex subunit beta: MSBR3_2713, MSBR3_2953; acetyl-CoA decarbonylase/synthase, CODH/ACS complex subunit delta: MSBR3_2711, MSBR3_2951; acetyl-CoA decarbonylase/synthase, CODH/ACS complex subunit gamma: MSBR3_2710, MSBR3_2950.

[Pentose phosphate pathway, archaea, fructose-6P => ribose-5P (module M00580, complete in this genome)]
1) D-Fructose 6-phosphate <=> D-arabino-Hex-3-ulose 6-phosphate. D-arabino-Hex-3-ulose 6-phosphate <=> D-Fructose 6-phosphate (R05339, EC 5.3.1.27). Catalysed by 6-phospho-3-hexuloisomerase: MSBR3_0600; 3-hexulose-6-phosphate synthase / 6-phospho-3-hexuloisomerase: MSBR3_3372.
2) D-arabino-Hex-3-ulose 6-phosphate <=> D-Ribulose 5-phosphate. D-Ribulose 5-phosphate + Formaldehyde <=> D-arabino-Hex-3-ulose 6-phosphate (R05338, EC 4.1.2.43). Catalysed by bifunctional enzyme Fae/Hps: MSBR3_2375; 3-hexulose-6-phosphate synthase / 6-phospho-3-hexuloisomerase: MSBR3_3372.
3) D-Ribulose 5-phosphate <=> D-Ribose 5-phosphate. D-Ribose 5-phosphate <=> D-Ribulose 5-phosphate (R01056, EC 5.3.1.6). Catalysed by ribose 5-phosphate isomerase A: MSBR3_0196.

[Cysteine biosynthesis, serine => cysteine (module M00021, complete in this genome)]
1) L-Serine => O-Acetyl-L-serine. L-Serine + Acetyl-CoA <=> O-Acetyl-L-serine + CoA (R00586, EC 2.3.1.30). Catalysed by serine O-acetyltransferase: MSBR3_0963, MSBR3_1622, MSBR3_3077.
2) O-Acetyl-L-serine + Hydrogen sulfide => L-Cysteine. O-Acetyl-L-serine + Hydrogen sulfide <=> L-Cysteine + Acetate (R00897, EC 2.5.1.47). Catalysed by cysteine synthase: MSBR3_0964.

[CAM (Crassulacean acid metabolism), dark (module M00168, complete in this genome)]
1) Phosphoenolpyruvate + CO2 => Oxaloacetate. Orthophosphate + Oxaloacetate <=> H2O + Phosphoenolpyruvate + CO2 (R00345, EC 4.1.1.31). Catalysed by phosphoenolpyruvate carboxylase: MSBR3_0916.
2) Oxaloacetate <=> (S)-Malate. (S)-Malate + NAD+ <=> Oxaloacetate + NADH + H+ (R00342, EC 1.1.1.37). Catalysed by malate dehydrogenase: MSBR3_1756.

[Reductive citrate cycle (Arnon-Buchanan cycle) (module M00173, partly present)]
1) Acetyl-CoA <=> Pyruvate. 2 Reduced ferredoxin + Acetyl-CoA + CO2 + 2 H+ <=> 2 Oxidized ferredoxin + Pyruvate + CoA (R01196, EC 1.2.7.1, 1.2.7.11). Catalysed by pyruvate ferredoxin oxidoreductase alpha subunit: MSBR3_3454; pyruvate ferredoxin oxidoreductase beta subunit: MSBR3_0188, MSBR3_3455; pyruvate ferredoxin oxidoreductase delta subunit: MSBR3_3453; pyruvate ferredoxin oxidoreductase gamma subunit: MSBR3_3452; 2-oxoglutarate/2-oxoacid ferredoxin oxidoreductase subunit alpha: MSBR3_1133; 2-oxoglutarate/2-oxoacid ferredoxin oxidoreductase subunit beta: MSBR3_1132.
2) Pyruvate => Phosphoenolpyruvate. ATP + Pyruvate + H2O <=> AMP + Phosphoenolpyruvate + Orthophosphate (R00199, EC 2.7.9.2). Catalysed by pyruvate, water dikinase: MSBR3_1126. Alternatively: ATP + Pyruvate + Orthophosphate <=> AMP + Phosphoenolpyruvate + Diphosphate (R00206, EC 2.7.9.1). Catalysed by pyruvate, orthophosphate dikinase: MSBR3_2032.
3) Phosphoenolpyruvate => Oxaloacetate. Reaction R00345 (MSBR3_0916), as in step 1 of module M00168.
  Alternative to steps 2-3: Pyruvate => Oxaloacetate. ATP + Pyruvate + HCO3- <=> ADP + Orthophosphate + Oxaloacetate (R00344, EC 6.4.1.1). Catalysed by pyruvate carboxylase subunit A: MSBR3_1876; pyruvate carboxylase subunit B: MSBR3_1875.
4) Oxaloacetate <=> (S)-Malate. Reaction R00342 (MSBR3_1756), as in step 2 of module M00168.
5) (S)-Malate <=> Fumarate. (S)-Malate <=> Fumarate + H2O (R01082, EC 4.2.1.2). Catalysed by fumarate hydratase subunit alpha: MSBR3_0961; fumarate hydratase subunit beta: MSBR3_0960.
6) Fumarate <=> Succinate. Reaction R02164 or R00402. No gene is listed for this step.
7) Succinate <=> Succinyl-CoA. Reaction R00405. No gene is listed for this step.
8) Succinyl-CoA <=> 2-Oxoglutarate. 2 Reduced ferredoxin + Succinyl-CoA + CO2 + 2 H+ <=> 2 Oxidized ferredoxin + 2-Oxoglutarate + CoA (R01197, EC 1.2.7.11, 1.2.7.3). Catalysed by 2-oxoglutarate/2-oxoacid ferredoxin oxidoreductase subunit alpha: MSBR3_1133; 2-oxoglutarate/2-oxoacid ferredoxin oxidoreductase subunit beta: MSBR3_1132.
9) 2-Oxoglutarate <=> Isocitrate. Reaction R00267. No gene is listed for this step.
10) Isocitrate => cis-Aconitate. Reaction R01900 (MSBR3_2127), as in step 2 of module M00010.
11) cis-Aconitate => Citrate. Reaction R01325 (MSBR3_2127), as in step 2 of module M00010.
12) Citrate => (3S)-Citryl-CoA. Reaction R01322. No gene is listed for this step.
13) (3S)-Citryl-CoA => Oxaloacetate + Acetyl-CoA. Reaction R00354. No gene is listed for this step.

[Reductive pentose phosphate cycle (Calvin cycle) (module M00165, partly present)]
1) CO2 + D-Ribulose 1,5-bisphosphate => 3-Phospho-D-glycerate. D-Ribulose 1,5-bisphosphate + CO2 + H2O <=> 2 3-Phospho-D-glycerate (R00024, EC 4.1.1.39). Catalysed by ribulose-bisphosphate carboxylase large chain: MSBR3_2349.
2) 3-Phospho-D-glycerate <=> 3-Phospho-D-glyceroyl phosphate. Reaction R01512 (MSBR3_1149, MSBR3_2525), as in step 7 of module M00001.
3) 3-Phospho-D-glyceroyl phosphate <=> D-Glyceraldehyde 3-phosphate. Reaction R01061 (MSBR3_1050, MSBR3_1146), as in step 6 of module M00001. Alternatively: Reaction R01063 (MSBR3_1050, MSBR3_1146), as in step 6 of module M00001.
4) D-Glyceraldehyde 3-phosphate <=> Glycerone phosphate. Reaction R01015 (MSBR3_2374), as in step 5 of module M00001.
5) D-Glyceraldehyde 3-phosphate + Glycerone phosphate <=> D-Fructose 1,6-bisphosphate. Reaction R01068 (MSBR3_2683, MSBR3_2087, MSBR3_2364), as in step 4 of module M00001.
6) D-Fructose 1,6-bisphosphate => D-Fructose 6-phosphate. D-Fructose 1,6-bisphosphate + H2O <=> D-Fructose 6-phosphate + Orthophosphate (R00762, EC 3.1.3.11). Catalysed by fructose-1,6-bisphosphatase II: MSBR3_2550.
7) D-Fructose 6-phosphate + D-Glyceraldehyde 3-phosphate <=> D-Erythrose 4-phosphate + D-Xylulose 5-phosphate. Reaction R01067. No gene is listed for this step.
8) D-Erythrose 4-phosphate + Glycerone phosphate => Sedoheptulose 1,7-bisphosphate. Reaction R01829. No gene is listed for this step.
9) From the product of step 7: D-Erythrose 4-phosphate + D-Fructose 6-phosphate <=> Sedoheptulose 7-phosphate + D-Glyceraldehyde 3-phosphate. Reaction R08575. No gene is listed for this step.
10) From the product of step 8: Sedoheptulose 1,7-bisphosphate => Sedoheptulose 7-phosphate. Reaction R01845. No gene is listed for this step.
11) Sedoheptulose 7-phosphate + D-Glyceraldehyde 3-phosphate <=> D-Ribose 5-phosphate + D-Xylulose 5-phosphate. Reaction R01641. No gene is listed for this step.
12) D-Ribose 5-phosphate <=> D-Ribulose 5-phosphate. Reaction R01056 (MSBR3_0196), as in step 3 of module M00580.
13) From the product of step 11: D-Xylulose 5-phosphate <=> D-Ribulose 5-phosphate. Reaction R01529. No gene is listed for this step.
14) D-Ribulose 5-phosphate => D-Ribulose 1,5-bisphosphate. Reaction R01523. No gene is listed for this step.

[Further reactions]
  Acetoacetyl-CoA <=> Acetyl-CoA. 2 Acetyl-CoA <=> CoA + Acetoacetyl-CoA (R00238, EC 2.3.1.9). Catalysed by acetyl-CoA C-acetyltransferase: MSBR3_3069.
  D-Ribulose 1,5-bisphosphate => 2-Phosphoglycolate + 3-Phospho-D-glycerate. D-Ribulose 1,5-bisphosphate + Oxygen <=> 3-Phospho-D-glycerate + 2-Phosphoglycolate (R03140, EC 4.1.1.39). Catalysed by ribulose-bisphosphate carboxylase large chain: MSBR3_2349.
  Hydrogen peroxide => Oxygen. 2 Hydrogen peroxide <=> Oxygen + 2 H2O (R00009, EC 1.11.1.6). Catalysed by catalase: MSBR3_0354, MSBR3_1725.
  Glycine => L-Serine. 5,10-Methylenetetrahydrofolate + Glycine + H2O <=> Tetrahydrofolate + L-Serine (R00945, EC 2.1.2.1). Catalysed by glycine hydroxymethyltransferase: MSBR3_1470.
  (S)-Malate <=> Pyruvate. (S)-Malate + NAD+ <=> Pyruvate + CO2 + NADH + H+ (R00214, EC 1.1.1.38). Catalysed by malate dehydrogenase (oxaloacetate-decarboxylating): MSBR3_0890.
  10-Formyltetrahydrofolate => 5,10-Methenyltetrahydrofolate. 5,10-Methenyltetrahydrofolate + H2O <=> 10-Formyltetrahydrofolate + H+ (R01655, EC 3.5.4.9). Catalysed by methylenetetrahydrofolate dehydrogenase (NADP+) / methenyltetrahydrofolate cyclohydrolase: MSBR3_1469.
  5,10-Methenyltetrahydrofolate => 5,10-Methylenetetrahydrofolate. 5,10-Methylenetetrahydrofolate + NADP+ <=> 5,10-Methenyltetrahydrofolate + NADPH (R01220, EC 1.5.1.5). Catalysed by methylenetetrahydrofolate dehydrogenase (NADP+) / methenyltetrahydrofolate cyclohydrolase: MSBR3_1469.
  5,10-Methylenetetrahydrofolate => 5-Methyltetrahydrofolate. 5-Methyltetrahydrofolate + NAD+ <=> 5,10-Methylenetetrahydrofolate + NADH + H+ (R07168, EC 1.5.1.54). Catalysed by methylenetetrahydrofolate reductase (NADH): MSBR3_1466.
  5-Methyltetrahydrofolate + CO => Acetyl-CoA + Tetrahydrofolate. Tetrahydrofolate + Acetyl-CoA <=> 5-Methyltetrahydrofolate + CoA + CO (R10243, EC 2.1.1.258, 2.3.1.169). Catalysed by acetyl-CoA decarbonylase/synthase, CODH/ACS complex subunit delta: MSBR3_2711, MSBR3_2951; acetyl-CoA decarbonylase/synthase, CODH/ACS complex subunit gamma: MSBR3_2710, MSBR3_2950.
  Fumarate <=> Succinate. Fumarate + Coenzyme M + Coenzyme B <=> Succinate + Coenzyme M 7-mercaptoheptanoylthreonine-phosphate heterodisulfide (R10660, EC 1.3.4.1). Catalysed by fumarate reductase (CoM/CoB) subunit B: MSBR3_0027.
  Methanol => 2-(Methylthio)ethanesulfonate. Methanol + Coenzyme M <=> 2-(Methylthio)ethanesulfonate + H2O (R09098, EC 2.1.1.246, 2.1.1.90). Catalysed by methanol---5-hydroxybenzimidazolylcobamide Co-methyltransferase: MSBR3_2096, MSBR3_2380, MSBR3_3273; [methyl-Co(III) methanol/glycine betaine-specific corrinoid protein]:coenzyme M methyltransferase: MSBR3_1746, MSBR3_2381, MSBR3_3262; methanol corrinoid protein: MSBR3_2097, MSBR3_2379, MSBR3_3272.
  D-Ribose 5-phosphate <=> 5-Phospho-alpha-D-ribose 1-diphosphate. ATP + D-Ribose 5-phosphate <=> AMP + 5-Phospho-alpha-D-ribose 1-diphosphate (R01049, EC 2.7.6.1). Catalysed by ribose-phosphate pyrophosphokinase: MSBR3_2879.
  (Z)-But-2-ene-1,2,3-tricarboxylate <=> (2S,3R)-3-Hydroxybutane-1,2,3-tricarboxylate. (2S,3R)-3-Hydroxybutane-1,2,3-tricarboxylate <=> (Z)-But-2-ene-1,2,3-tricarboxylate + H2O (R04425, EC 4.2.1.99). Catalysed by aconitate hydratase A / 2-methylisocitrate dehydratase: MSBR3_2127.
  D-Glyceraldehyde => D-Glycerate. D-Glyceraldehyde + H2O + Oxidized ferredoxin <=> D-Glycerate + H+ + Reduced ferredoxin (R08571, EC 1.2.7.5). Catalysed by aldehyde:ferredoxin oxidoreductase: MSBR3_3214.
  alpha-D-Glucose 6-phosphate <=> beta-D-Fructose 6-phosphate (R02740, EC 5.3.1.9). Catalysed by glucose-6-phosphate isomerase, archaeal: MSBR3_1758.
  Formylmethanofuran => Formate. Formylmethanofuran + H2O <=> Formate + Methanofuran (R08060, EC 1.2.7.12). Catalysed by formylmethanofuran dehydrogenase subunit A: MSBR3_0156, MSBR3_2178; formylmethanofuran dehydrogenase subunit B: MSBR3_0153, MSBR3_0801, MSBR3_1837, MSBR3_2181; formylmethanofuran dehydrogenase subunit C: MSBR3_0155, MSBR3_2179; formylmethanofuran dehydrogenase subunit D: MSBR3_0154, MSBR3_0802, MSBR3_2180; 4Fe-4S ferredoxin: MSBR3_0157, MSBR3_0797, MSBR3_2177; 4Fe-4S ferredoxin: MSBR3_0800; formylmethanofuran dehydrogenase subunit E: MSBR3_0158, MSBR3_2067, MSBR3_2176.
  Links Coenzyme M + 5-Methyl-H4SPT and 2-(Methylthio)ethanesulfonate + Tetrahydrosarcinapterin. 5-Methyl-H4SPT + Coenzyme M + 2 Sodium cation(side 1) <=> Tetrahydrosarcinapterin + 2-(Methylthio)ethanesulfonate + 2 Sodium cation(side 2) (R12291, EC 7.2.1.4). Catalysed by tetrahydromethanopterin S-methyltransferase subunit A: MSBR3_0127, MSBR3_2146, MSBR3_2456; tetrahydromethanopterin S-methyltransferase subunit B: MSBR3_2147; tetrahydromethanopterin S-methyltransferase subunit C: MSBR3_2148; tetrahydromethanopterin S-methyltransferase subunit D: MSBR3_2149; tetrahydromethanopterin S-methyltransferase subunit E: MSBR3_2150; tetrahydromethanopterin S-methyltransferase subunit F: MSBR3_2145; tetrahydromethanopterin S-methyltransferase subunit G: MSBR3_2144; tetrahydromethanopterin S-methyltransferase subunit H: MSBR3_2143, MSBR3_2457.
  Formaldehyde => Formate. Formaldehyde + NAD+ + H2O <=> Formate + NADH + H+ (R00604, EC 1.2.1.46). Catalysed by glutathione-independent formaldehyde dehydrogenase: MSBR3_0044.
  Formaldehyde => 5,10-Methylenetetrahydromethanopterin. 5,6,7,8-Tetrahydromethanopterin + Formaldehyde <=> 5,10-Methylenetetrahydromethanopterin + H2O (R08058, EC 4.2.1.147). Catalysed by 5,6,7,8-tetrahydromethanopterin hydro-lyase: MSBR3_2463; bifunctional enzyme Fae/Hps: MSBR3_2375.

[Modules complete in this genome]
  Serine biosynthesis, glycerate-3P => serine (M00020)
  Cysteine biosynthesis, serine => cysteine (M00021)
  Methanogenesis, methanol => methane (M00356)
  Methanogenesis, acetate => methane (M00357)
  Citrate cycle, first carbon oxidation, oxaloacetate => 2-oxoglutarate (M00010)
  Glycolysis, core module involving three-carbon compounds (M00002)
  PRPP biosynthesis, ribose-5P => PRPP (M00005)
  Glycolysis (Embden-Meyerhof pathway), glucose => pyruvate (M00001)
  Acetyl-CoA pathway, CO2 => acetyl-CoA (M00422)
  Methanogenesis, methylamine/dimethylamine/trimethylamine => methane (M00563)
  Methanogenesis, CO2 => methane (M00567)
  Phosphate acetyltransferase-acetate kinase pathway, acetyl-CoA => acetate (M00579)
  Pentose phosphate pathway, archaea, fructose-6P => ribose-5P (M00580)
  CAM (Crassulacean acid metabolism), dark (M00168)
  Pyruvate oxidation, pyruvate => acetyl-CoA (M00307)
